Cardiolipin Biosynthesis CL(i-15:0/18:2(9Z,11Z)/23:0/a-25:0) (PW330018)

Organism: Mus musculus
Category: Metabolic
Propagated by homology from PW244169

Reactions among these elements:
1. Dihydroxyacetone phosphate + NADH => Glycerol 3-phosphate + NAD; catalysed by Glycerol-3-phosphate dehydrogenase [NAD(+)], cytoplasmic (Gpd1)
2. Isopentadecanoyl-CoA + Glycerol 3-phosphate => Coenzyme A + LysoPA(i-15:0/0:0); catalysed by Glycerol-3-phosphate acyltransferase

Proteins:
Glycerol-3-phosphate dehydrogenase [NAD(+)], cytoplasmic (Gpd1, P13707); Glycerol-3-phosphate dehydrogenase [NAD(+)], cytoplasmic (Gpd1, Q5DTS5); 1-Acyl-sn-glycerol-3-phosphate acyltransferase epsilon (Agpat5, Q9D1E8); 1-acyl-sn-glycerol-3-phosphate acyltransferase epsilon (Agpat5, Q8CGN6); Phosphatidate cytidylyltransferase 2 (Cds2, Q99L43); Phosphatidate cytidylyltransferase 2 (Cds2, Q6NSU1); CDP-diacylglycerol--glycerol-3-phosphate 3-phosphatidyltransferase, mitochondrial (Pgs1, Q8BHF7); CDP-diacylglycerol--glycerol-3-phosphate 3-phosphatidyltransferase, mitochondrial (Pgs1, Q8R4R7); Phosphatidylglycerophosphatase and protein-tyrosine phosphatase 1 (Ptpmt1, Q66GT5); Phosphatidylglycerophosphatase and protein-tyrosine phosphatase 1 (Ptpmt1, Q9D622); Glycerol-3-phosphate acyltransferase; Cardiolipin synthase

Genes in the diagram:
Gpam, Crls1

Metabolites:
(9Z,11Z)-Octadecadienoyl-CoA; CDP-DG(i-15:0/18:2(9Z,11Z)); Coenzyme A; Cytidine monophosphate; Cytidine triphosphate; Dihydroxyacetone phosphate; Glycerol 3-phosphate; Hydrogen Ion; Isopentadecanoyl-CoA; LysoPA(i-15:0/0:0); NAD; NADH; PG(16:0/16:0); Phosphate; Pyrophosphate; Water

Summary:
Cardiolipin (CL) is an important component of the inner mitochondrial membrane where it constitutes about 20% of the total lipid composition. It is essential for the optimal function of numerous enzymes that are involved in mitochondrial energy metabolism (Wikipedia). Cardiolipin biosynthesis occurs mainly in the mitochondria, but there also exists an alternative synthesis route for CDP-diacylglycerol that takes place in the endoplasmic reticulum. This second route may supplement this pathway. All membrane-localized enzymes are coloured dark green in the image. First, dihydroxyacetone phosphate (or glycerone phosphate) from glycolysis is used by the cytosolic enzyme glycerol-3-phosphate dehydrogenase [NAD(+)] to synthesize sn-glycerol 3-phosphate. Second, the mitochondrial outer membrane enzyme glycerol-3-phosphate acyltransferase esterifies an acyl-group to the sn-1 position of sn-glycerol 3-phosphate to form 1-acyl-sn-glycerol 3-phosphate (lysophosphatidic acid or LPA). Third, the enzyme 1-acyl-sn-glycerol-3-phosphate acyltransferase converts LPA into phosphatidic acid (PA or 1,2-diacyl-sn-glycerol 3-phosphate) by esterifying an acyl-group to the sn-2 position of the glycerol backbone. PA is then transferred to the inner mitochondrial membrane to continue cardiolipin synthesis. Fourth, magnesium-dependent phosphatidate cytidylyltransferase catalyzes the conversion of PA into CDP-diacylglycerol. Fifth, CDP-diacylglycerol--glycerol-3-phosphate 3-phosphatidyltransferase synthesizes phosphatidylglycerophosphate (PGP). Sixth, phosphatidylglycerophosphatase and protein-tyrosine phosphatase dephosphorylates PGP to form phosphatidylglycerol (PG). Last, cardiolipin synthase catalyzes the synthesis of cardiolipin by transferring a phosphatidyl group from a second CDP-diacylglycerol to PG. It requires a divalent metal cation cofactor.